purine ribonucleosides degradation in Edwardsiella ictaluri
Subsystem of Edwardsiella_ictaluri_Metacyc (JunGeng/Microbiota-D3), a genome-scale metabolic model of Edwardsiella ictaluri. It holds 6 reactions and 4 genes.

1. guanosine phosphorylase, EC 2.4.2.15, 2.4.2.1
   guanosine + phosphate <-> guanine + alpha-D-ribose-1-phosphate  (system)
   Genes: deoD or ppnP

2. inosine phosphorylase, EC 2.4.2.1
   inosine + phosphate <-> hypoxanthine + alpha-D-ribose-1-phosphate  (system)
   Genes: deoD or ppnP
   Evidence: PMID 11337031

3. adenosine phosphorylase, EC 2.4.2.1
   adenosine + phosphate <-> adenine + alpha-D-ribose-1-phosphate  (system)
   Genes: deoD or ppnP

4. phosphodeoxyribomutase;alpha-D-ribose 1,5-phosphomutase, EC 5.4.2.7
   alpha-D-ribose-1-phosphate <-> ribose-5-phosphate  (system)
   Genes: deoB

5. adenosine deaminase, EC 3.5.4.4
   adenosine + H+ + H2O -> ammonium + inosine  (system)
   Genes: add

6. xanthosine phosphorylase;purine nucleoside phosphorylase, EC 2.4.2.1
   phosphate + xanthosine -> alpha-D-ribose-1-phosphate + xanthine  (system)
   Genes: ppnP
   Evidence: PMID 11337031, 12180982